Mergem of  translated to metanetx (mergem v1.1.0) (natJimenez/eukaryo_methods): thyroid hormone metabolism II (via conjugation and/or degradation)
Organism: an organism or community that the file does not name
11 reactions and 39 genes.

- UDP-α-D-glucuronate + L-thyroxine -> L-thyroxine phenolic β-D-glucuronide + UDP + H+ in the cytosol. L-thyroxine phenol UDP-glucuronosyltransferase, encoded by gp_EGV__NINE____SEVEN____SEVEN____FIVE____SIX______FOUR____SIX______ONE__ or gp_EGV__NINE____SEVEN____FIVE____THREE____EIGHT______FOUR____SIX______ONE__ or gp_EGW__ZERO____SEVEN____FOUR____ONE____THREE______FOUR____SIX______ONE__ or gp_EGW__ZERO____SIX____FIVE____FOUR____ZERO______FOUR____SIX______ONE__ or gp_EGW__ONE____THREE____SIX____ZERO____TWO______FOUR____SIX______ONE__ or gp_EGV__NINE____ONE____FOUR____EIGHT____TWO______FOUR____SIX______ONE__ or gp_EGW__ZERO____FIVE____THREE____ONE____EIGHT______FOUR____SIX______ONE__ or gp_EGW__ONE____TWO____ZERO____ONE____TWO______FOUR____SIX______ONE__ or gp_EGW__ZERO____ZERO____ONE____NINE____ONE______FOUR____SIX______ONE__ or gp_EGW__ZERO____SEVEN____EIGHT____ZERO____EIGHT______FOUR____SIX______ONE__ or gp_EGW__ONE____TWO____ZERO____ONE____ZERO______FOUR____SIX______ONE__ or gp_EGV__NINE____NINE____FOUR____TWO____ONE______FOUR____SIX______ONE__ or gp_EGV__NINE____TWO____SEVEN____FIVE____SEVEN______FOUR____SIX______ONE__ or gp_EGW__ZERO____FIVE____FOUR____FIVE____THREE______FOUR____SIX______ONE__ or gp_EGW__ONE____TWO____ZERO____ONE____ONE______FOUR____SIX______ONE__ or gp_EGV__NINE____NINE____THREE____FOUR____ZERO______FOUR____SIX______ONE__ or gp_EGW__ZERO____THREE____NINE____TWO____ZERO______FOUR____SIX______ONE__ or gp_EGW__ZERO____NINE____EIGHT____THREE____NINE______FOUR____SIX______ONE__ or gp_EGW__ZERO____FIVE____FOUR____FIVE____ONE______FOUR____SIX______ONE__ or gp_EGV__NINE____NINE____FOUR____TWO____TWO______FOUR____SIX______ONE__ or gp_EGV__NINE____FOUR____ONE____FIVE____THREE______FOUR____SIX______ONE__ or gp_EGV__NINE____ONE____SEVEN____SEVEN____NINE______FOUR____SIX______ONE__ or gp_EGW__ONE____THREE____ONE____ONE____EIGHT______FOUR____SIX______ONE__ or gp_EGW__ZERO____FIVE____FOUR____FIVE____TWO______FOUR____SIX______ONE__ or gp_EGW__ZERO____SIX____FIVE____FIVE____EIGHT______FOUR____SIX______ONE__.
- UDP-α-D-glucuronate + L-thyroxine -> L-thyroxine acyl β-D-glucuronide + UDP + H+ in the cytosol. L-thyroxine acyl UDP-glucuronosyltransferase, encoded by gp_EGV__NINE____SEVEN____SEVEN____FIVE____SIX______FOUR____SIX______ONE__ or gp_EGV__NINE____SEVEN____FIVE____THREE____EIGHT______FOUR____SIX______ONE__ or gp_EGW__ZERO____SEVEN____FOUR____ONE____THREE______FOUR____SIX______ONE__ or gp_EGW__ZERO____SIX____FIVE____FOUR____ZERO______FOUR____SIX______ONE__ or gp_EGW__ONE____THREE____SIX____ZERO____TWO______FOUR____SIX______ONE__ or gp_EGV__NINE____ONE____FOUR____EIGHT____TWO______FOUR____SIX______ONE__ or gp_EGW__ONE____TWO____ZERO____ONE____TWO______FOUR____SIX______ONE__ or gp_EGW__ZERO____FIVE____THREE____ONE____EIGHT______FOUR____SIX______ONE__ or gp_EGW__ZERO____ZERO____ONE____NINE____ONE______FOUR____SIX______ONE__ or gp_EGW__ZERO____SEVEN____EIGHT____ZERO____EIGHT______FOUR____SIX______ONE__ or gp_EGW__ONE____TWO____ZERO____ONE____ZERO______FOUR____SIX______ONE__ or gp_EGV__NINE____NINE____FOUR____TWO____ONE______FOUR____SIX______ONE__ or gp_EGV__NINE____TWO____SEVEN____FIVE____SEVEN______FOUR____SIX______ONE__ or gp_EGW__ZERO____FIVE____FOUR____FIVE____THREE______FOUR____SIX______ONE__ or gp_EGW__ONE____TWO____ZERO____ONE____ONE______FOUR____SIX______ONE__ or gp_EGV__NINE____NINE____THREE____FOUR____ZERO______FOUR____SIX______ONE__ or gp_EGW__ZERO____FIVE____FOUR____FIVE____ONE______FOUR____SIX______ONE__ or gp_EGW__ZERO____NINE____EIGHT____THREE____NINE______FOUR____SIX______ONE__ or gp_EGW__ZERO____THREE____NINE____TWO____ZERO______FOUR____SIX______ONE__ or gp_EGV__NINE____NINE____FOUR____TWO____TWO______FOUR____SIX______ONE__ or gp_EGV__NINE____ONE____SEVEN____SEVEN____NINE______FOUR____SIX______ONE__ or gp_EGV__NINE____FOUR____ONE____FIVE____THREE______FOUR____SIX______ONE__ or gp_EGW__ONE____THREE____ONE____ONE____EIGHT______FOUR____SIX______ONE__ or gp_EGW__ZERO____FIVE____FOUR____FIVE____TWO______FOUR____SIX______ONE__ or gp_EGW__ZERO____SIX____FIVE____FIVE____EIGHT______FOUR____SIX______ONE__.
- L-thyroxine + 3'-phosphoadenylyl-sulfate -> adenosine 3',5'-bisphosphate + H+ + thyroxine sulfate in the cytosol. aryl sulfotransferase, encoded by gp_EGW__ONE____ZERO____ONE____SIX____EIGHT______FOUR____SIX______ONE__ or gp_EGW__ZERO____FIVE____FOUR____FIVE____SIX______FOUR____SIX______ONE__ or gp_EGW__ZERO____FIVE____FOUR____FIVE____FIVE______FOUR____SIX______ONE__ or gp_EGW__ZERO____EIGHT____THREE____THREE____SEVEN______FOUR____SIX______ONE__ or gp_EGW__ONE____ONE____FOUR____ZERO____FIVE______FOUR____SIX______ONE__ or gp_EGW__ZERO____NINE____TWO____NINE____ZERO______FOUR____SIX______ONE__ or gp_EGW__ONE____ONE____FOUR____ZERO____SIX______FOUR____SIX______ONE__ or gp_EGW__ONE____TWO____EIGHT____FIVE____THREE______FOUR____SIX______ONE__ or gp_EGW__ONE____FOUR____FOUR____NINE____ZERO______FOUR____SIX______ONE__ or gp_EGW__ONE____FOUR____FOUR____NINE____ONE______FOUR____SIX______ONE__ or gp_EGW__ZERO____NINE____TWO____NINE____ONE______FOUR____SIX______ONE__.
- UDP-α-D-glucuronate + tetraiodothyroacetate -> tetraiodothyroacetate ether glucuronide + UDP + H+ in the cytosol. glucuronosyltransferase, encoded by gp_EGV__NINE____SEVEN____SEVEN____FIVE____SIX______FOUR____SIX______ONE__ or gp_EGV__NINE____SEVEN____FIVE____THREE____EIGHT______FOUR____SIX______ONE__ or gp_EGW__ZERO____SEVEN____FOUR____ONE____THREE______FOUR____SIX______ONE__ or gp_EGW__ZERO____SIX____FIVE____FOUR____ZERO______FOUR____SIX______ONE__ or gp_EGW__ONE____THREE____SIX____ZERO____TWO______FOUR____SIX______ONE__ or gp_EGV__NINE____ONE____FOUR____EIGHT____TWO______FOUR____SIX______ONE__ or gp_EGW__ONE____TWO____ZERO____ONE____TWO______FOUR____SIX______ONE__ or gp_EGW__ZERO____FIVE____THREE____ONE____EIGHT______FOUR____SIX______ONE__ or gp_EGW__ZERO____ZERO____ONE____NINE____ONE______FOUR____SIX______ONE__ or gp_EGW__ZERO____SEVEN____EIGHT____ZERO____EIGHT______FOUR____SIX______ONE__ or gp_EGW__ONE____TWO____ZERO____ONE____ZERO______FOUR____SIX______ONE__ or gp_EGV__NINE____NINE____FOUR____TWO____ONE______FOUR____SIX______ONE__ or gp_EGV__NINE____TWO____SEVEN____FIVE____SEVEN______FOUR____SIX______ONE__ or gp_EGW__ZERO____FIVE____FOUR____FIVE____THREE______FOUR____SIX______ONE__ or gp_EGW__ONE____TWO____ZERO____ONE____ONE______FOUR____SIX______ONE__ or gp_EGV__NINE____NINE____THREE____FOUR____ZERO______FOUR____SIX______ONE__ or gp_EGW__ZERO____THREE____NINE____TWO____ZERO______FOUR____SIX______ONE__ or gp_EGW__ZERO____FIVE____FOUR____FIVE____ONE______FOUR____SIX______ONE__ or gp_EGW__ZERO____NINE____EIGHT____THREE____NINE______FOUR____SIX______ONE__ or gp_EGV__NINE____NINE____FOUR____TWO____TWO______FOUR____SIX______ONE__ or gp_EGV__NINE____FOUR____ONE____FIVE____THREE______FOUR____SIX______ONE__ or gp_EGV__NINE____ONE____SEVEN____SEVEN____NINE______FOUR____SIX______ONE__ or gp_EGW__ONE____THREE____ONE____ONE____EIGHT______FOUR____SIX______ONE__ or gp_EGW__ZERO____FIVE____FOUR____FIVE____TWO______FOUR____SIX______ONE__ or gp_EGW__ZERO____SIX____FIVE____FIVE____EIGHT______FOUR____SIX______ONE__.
- UDP-α-D-glucuronate + tetraiodothyroacetate -> tetraiodothyroacetate ester glucuronide + UDP in the cytosol. glucuronosyltransferase, encoded by gp_EGV__NINE____SEVEN____SEVEN____FIVE____SIX______FOUR____SIX______ONE__ or gp_EGV__NINE____SEVEN____FIVE____THREE____EIGHT______FOUR____SIX______ONE__ or gp_EGW__ZERO____SEVEN____FOUR____ONE____THREE______FOUR____SIX______ONE__ or gp_EGW__ZERO____SIX____FIVE____FOUR____ZERO______FOUR____SIX______ONE__ or gp_EGW__ONE____THREE____SIX____ZERO____TWO______FOUR____SIX______ONE__ or gp_EGV__NINE____ONE____FOUR____EIGHT____TWO______FOUR____SIX______ONE__ or gp_EGW__ONE____TWO____ZERO____ONE____TWO______FOUR____SIX______ONE__ or gp_EGW__ZERO____FIVE____THREE____ONE____EIGHT______FOUR____SIX______ONE__ or gp_EGW__ZERO____ZERO____ONE____NINE____ONE______FOUR____SIX______ONE__ or gp_EGW__ZERO____SEVEN____EIGHT____ZERO____EIGHT______FOUR____SIX______ONE__ or gp_EGW__ONE____TWO____ZERO____ONE____ZERO______FOUR____SIX______ONE__ or gp_EGV__NINE____NINE____FOUR____TWO____ONE______FOUR____SIX______ONE__ or gp_EGV__NINE____TWO____SEVEN____FIVE____SEVEN______FOUR____SIX______ONE__ or gp_EGW__ZERO____FIVE____FOUR____FIVE____THREE______FOUR____SIX______ONE__ or gp_EGW__ONE____TWO____ZERO____ONE____ONE______FOUR____SIX______ONE__ or gp_EGV__NINE____NINE____THREE____FOUR____ZERO______FOUR____SIX______ONE__ or gp_EGW__ZERO____FIVE____FOUR____FIVE____ONE______FOUR____SIX______ONE__ or gp_EGW__ZERO____THREE____NINE____TWO____ZERO______FOUR____SIX______ONE__ or gp_EGW__ZERO____NINE____EIGHT____THREE____NINE______FOUR____SIX______ONE__ or gp_EGV__NINE____NINE____FOUR____TWO____TWO______FOUR____SIX______ONE__ or gp_EGV__NINE____ONE____SEVEN____SEVEN____NINE______FOUR____SIX______ONE__ or gp_EGV__NINE____FOUR____ONE____FIVE____THREE______FOUR____SIX______ONE__ or gp_EGW__ONE____THREE____ONE____ONE____EIGHT______FOUR____SIX______ONE__ or gp_EGW__ZERO____FIVE____FOUR____FIVE____TWO______FOUR____SIX______ONE__ or gp_EGW__ZERO____SIX____FIVE____FIVE____EIGHT______FOUR____SIX______ONE__.
- UDP-α-D-glucuronate + 3,3',5-triiodothyroacetate -> triiodothyroacetate ester glucuronide + UDP in the cytosol. triiodothyroacetate acyl UDP-glucuronosyltransferase, encoded by gp_EGV__NINE____SEVEN____SEVEN____FIVE____SIX______FOUR____SIX______ONE__ or gp_EGV__NINE____SEVEN____FIVE____THREE____EIGHT______FOUR____SIX______ONE__ or gp_EGW__ZERO____SEVEN____FOUR____ONE____THREE______FOUR____SIX______ONE__ or gp_EGW__ZERO____SIX____FIVE____FOUR____ZERO______FOUR____SIX______ONE__ or gp_EGW__ONE____THREE____SIX____ZERO____TWO______FOUR____SIX______ONE__ or gp_EGV__NINE____ONE____FOUR____EIGHT____TWO______FOUR____SIX______ONE__ or gp_EGW__ZERO____FIVE____THREE____ONE____EIGHT______FOUR____SIX______ONE__ or gp_EGW__ONE____TWO____ZERO____ONE____TWO______FOUR____SIX______ONE__ or gp_EGW__ZERO____ZERO____ONE____NINE____ONE______FOUR____SIX______ONE__ or gp_EGW__ZERO____SEVEN____EIGHT____ZERO____EIGHT______FOUR____SIX______ONE__ or gp_EGW__ONE____TWO____ZERO____ONE____ZERO______FOUR____SIX______ONE__ or gp_EGV__NINE____NINE____FOUR____TWO____ONE______FOUR____SIX______ONE__ or gp_EGV__NINE____TWO____SEVEN____FIVE____SEVEN______FOUR____SIX______ONE__ or gp_EGW__ZERO____FIVE____FOUR____FIVE____THREE______FOUR____SIX______ONE__ or gp_EGW__ONE____TWO____ZERO____ONE____ONE______FOUR____SIX______ONE__ or gp_EGV__NINE____NINE____THREE____FOUR____ZERO______FOUR____SIX______ONE__ or gp_EGW__ZERO____FIVE____FOUR____FIVE____ONE______FOUR____SIX______ONE__ or gp_EGW__ZERO____NINE____EIGHT____THREE____NINE______FOUR____SIX______ONE__ or gp_EGW__ZERO____THREE____NINE____TWO____ZERO______FOUR____SIX______ONE__ or gp_EGV__NINE____NINE____FOUR____TWO____TWO______FOUR____SIX______ONE__ or gp_EGV__NINE____FOUR____ONE____FIVE____THREE______FOUR____SIX______ONE__ or gp_EGV__NINE____ONE____SEVEN____SEVEN____NINE______FOUR____SIX______ONE__ or gp_EGW__ONE____THREE____ONE____ONE____EIGHT______FOUR____SIX______ONE__ or gp_EGW__ZERO____FIVE____FOUR____FIVE____TWO______FOUR____SIX______ONE__ or gp_EGW__ZERO____SIX____FIVE____FIVE____EIGHT______FOUR____SIX______ONE__.
- UDP-α-D-glucuronate + 3,3',5-triiodothyroacetate -> triiodothyroacetate ether glucuronide + UDP + H+ in the cytosol. triiodothyroacetate phenol UDP-glucuronosyltransferase, encoded by gp_EGV__NINE____SEVEN____SEVEN____FIVE____SIX______FOUR____SIX______ONE__ or gp_EGV__NINE____SEVEN____FIVE____THREE____EIGHT______FOUR____SIX______ONE__ or gp_EGW__ZERO____SEVEN____FOUR____ONE____THREE______FOUR____SIX______ONE__ or gp_EGW__ZERO____SIX____FIVE____FOUR____ZERO______FOUR____SIX______ONE__ or gp_EGW__ONE____THREE____SIX____ZERO____TWO______FOUR____SIX______ONE__ or gp_EGV__NINE____ONE____FOUR____EIGHT____TWO______FOUR____SIX______ONE__ or gp_EGW__ZERO____FIVE____THREE____ONE____EIGHT______FOUR____SIX______ONE__ or gp_EGW__ONE____TWO____ZERO____ONE____TWO______FOUR____SIX______ONE__ or gp_EGW__ZERO____ZERO____ONE____NINE____ONE______FOUR____SIX______ONE__ or gp_EGW__ZERO____SEVEN____EIGHT____ZERO____EIGHT______FOUR____SIX______ONE__ or gp_EGW__ONE____TWO____ZERO____ONE____ZERO______FOUR____SIX______ONE__ or gp_EGV__NINE____NINE____FOUR____TWO____ONE______FOUR____SIX______ONE__ or gp_EGV__NINE____TWO____SEVEN____FIVE____SEVEN______FOUR____SIX______ONE__ or gp_EGW__ZERO____FIVE____FOUR____FIVE____THREE______FOUR____SIX______ONE__ or gp_EGW__ONE____TWO____ZERO____ONE____ONE______FOUR____SIX______ONE__ or gp_EGV__NINE____NINE____THREE____FOUR____ZERO______FOUR____SIX______ONE__ or gp_EGW__ZERO____THREE____NINE____TWO____ZERO______FOUR____SIX______ONE__ or gp_EGW__ZERO____FIVE____FOUR____FIVE____ONE______FOUR____SIX______ONE__ or gp_EGW__ZERO____NINE____EIGHT____THREE____NINE______FOUR____SIX______ONE__ or gp_EGV__NINE____NINE____FOUR____TWO____TWO______FOUR____SIX______ONE__ or gp_EGV__NINE____FOUR____ONE____FIVE____THREE______FOUR____SIX______ONE__ or gp_EGV__NINE____ONE____SEVEN____SEVEN____NINE______FOUR____SIX______ONE__ or gp_EGW__ONE____THREE____ONE____ONE____EIGHT______FOUR____SIX______ONE__ or gp_EGW__ZERO____FIVE____FOUR____FIVE____TWO______FOUR____SIX______ONE__ or gp_EGW__ZERO____SIX____FIVE____FIVE____EIGHT______FOUR____SIX______ONE__.
- L-thyroxine + a reduced unknown electron carrier -> an oxidized unknown electron carrier + 3,5,3'-triiodo-L-thyronine + iodide + H+ in the cytosol. L-thyroxine 5'-deiodinase, encoded by gp_EGW__ZERO____FIVE____EIGHT____ONE____NINE______FOUR____SIX______ONE__ or gp_EGV__NINE____NINE____SEVEN____FOUR____EIGHT______FOUR____SIX______ONE__ or gp_EGV__NINE____ONE____SEVEN____THREE____SEVEN______FOUR____SIX______ONE__.
- UDP-α-D-glucuronate + 3,5,3'-triiodo-L-thyronine -> 3,5,3'-triiodo-L-thyronine phenolic β-D-glucuronide + UDP + H+ in the cytosol. glucuronosyltransferase, encoded by gp_EGV__NINE____SEVEN____SEVEN____FIVE____SIX______FOUR____SIX______ONE__ or gp_EGV__NINE____SEVEN____FIVE____THREE____EIGHT______FOUR____SIX______ONE__ or gp_EGW__ZERO____SEVEN____FOUR____ONE____THREE______FOUR____SIX______ONE__ or gp_EGW__ZERO____SIX____FIVE____FOUR____ZERO______FOUR____SIX______ONE__ or gp_EGW__ONE____THREE____SIX____ZERO____TWO______FOUR____SIX______ONE__ or gp_EGV__NINE____ONE____FOUR____EIGHT____TWO______FOUR____SIX______ONE__ or gp_EGW__ZERO____FIVE____THREE____ONE____EIGHT______FOUR____SIX______ONE__ or gp_EGW__ONE____TWO____ZERO____ONE____TWO______FOUR____SIX______ONE__ or gp_EGW__ZERO____ZERO____ONE____NINE____ONE______FOUR____SIX______ONE__ or gp_EGW__ZERO____SEVEN____EIGHT____ZERO____EIGHT______FOUR____SIX______ONE__ or gp_EGW__ONE____TWO____ZERO____ONE____ZERO______FOUR____SIX______ONE__ or gp_EGV__NINE____NINE____FOUR____TWO____ONE______FOUR____SIX______ONE__ or gp_EGV__NINE____TWO____SEVEN____FIVE____SEVEN______FOUR____SIX______ONE__ or gp_EGW__ZERO____FIVE____FOUR____FIVE____THREE______FOUR____SIX______ONE__ or gp_EGW__ONE____TWO____ZERO____ONE____ONE______FOUR____SIX______ONE__ or gp_EGV__NINE____NINE____THREE____FOUR____ZERO______FOUR____SIX______ONE__ or gp_EGW__ZERO____THREE____NINE____TWO____ZERO______FOUR____SIX______ONE__ or gp_EGW__ZERO____FIVE____FOUR____FIVE____ONE______FOUR____SIX______ONE__ or gp_EGW__ZERO____NINE____EIGHT____THREE____NINE______FOUR____SIX______ONE__ or gp_EGV__NINE____NINE____FOUR____TWO____TWO______FOUR____SIX______ONE__ or gp_EGV__NINE____ONE____SEVEN____SEVEN____NINE______FOUR____SIX______ONE__ or gp_EGV__NINE____FOUR____ONE____FIVE____THREE______FOUR____SIX______ONE__ or gp_EGW__ONE____THREE____ONE____ONE____EIGHT______FOUR____SIX______ONE__ or gp_EGW__ZERO____FIVE____FOUR____FIVE____TWO______FOUR____SIX______ONE__ or gp_EGW__ZERO____SIX____FIVE____FIVE____EIGHT______FOUR____SIX______ONE__.
- UDP-α-D-glucuronate + 3,5,3'-triiodo-L-thyronine -> 3,5,3'-triiodo-L-thyronine acyl β-D-glucuronide + UDP + H+ in the cytosol. glucuronosyltransferase, encoded by gp_EGV__NINE____SEVEN____SEVEN____FIVE____SIX______FOUR____SIX______ONE__ or gp_EGV__NINE____SEVEN____FIVE____THREE____EIGHT______FOUR____SIX______ONE__ or gp_EGW__ZERO____SEVEN____FOUR____ONE____THREE______FOUR____SIX______ONE__ or gp_EGW__ZERO____SIX____FIVE____FOUR____ZERO______FOUR____SIX______ONE__ or gp_EGW__ONE____THREE____SIX____ZERO____TWO______FOUR____SIX______ONE__ or gp_EGV__NINE____ONE____FOUR____EIGHT____TWO______FOUR____SIX______ONE__ or gp_EGW__ONE____TWO____ZERO____ONE____TWO______FOUR____SIX______ONE__ or gp_EGW__ZERO____FIVE____THREE____ONE____EIGHT______FOUR____SIX______ONE__ or gp_EGW__ZERO____ZERO____ONE____NINE____ONE______FOUR____SIX______ONE__ or gp_EGW__ZERO____SEVEN____EIGHT____ZERO____EIGHT______FOUR____SIX______ONE__ or gp_EGW__ONE____TWO____ZERO____ONE____ZERO______FOUR____SIX______ONE__ or gp_EGV__NINE____NINE____FOUR____TWO____ONE______FOUR____SIX______ONE__ or gp_EGV__NINE____TWO____SEVEN____FIVE____SEVEN______FOUR____SIX______ONE__ or gp_EGW__ZERO____FIVE____FOUR____FIVE____THREE______FOUR____SIX______ONE__ or gp_EGW__ONE____TWO____ZERO____ONE____ONE______FOUR____SIX______ONE__ or gp_EGV__NINE____NINE____THREE____FOUR____ZERO______FOUR____SIX______ONE__ or gp_EGW__ZERO____THREE____NINE____TWO____ZERO______FOUR____SIX______ONE__ or gp_EGW__ZERO____FIVE____FOUR____FIVE____ONE______FOUR____SIX______ONE__ or gp_EGW__ZERO____NINE____EIGHT____THREE____NINE______FOUR____SIX______ONE__ or gp_EGV__NINE____NINE____FOUR____TWO____TWO______FOUR____SIX______ONE__ or gp_EGV__NINE____ONE____SEVEN____SEVEN____NINE______FOUR____SIX______ONE__ or gp_EGV__NINE____FOUR____ONE____FIVE____THREE______FOUR____SIX______ONE__ or gp_EGW__ONE____THREE____ONE____ONE____EIGHT______FOUR____SIX______ONE__ or gp_EGW__ZERO____FIVE____FOUR____FIVE____TWO______FOUR____SIX______ONE__ or gp_EGW__ZERO____SIX____FIVE____FIVE____EIGHT______FOUR____SIX______ONE__.
- 3,5,3'-triiodo-L-thyronine + 3'-phosphoadenylyl-sulfate -> adenosine 3',5'-bisphosphate + H+ + triiodothyronine sulfate in the cytosol. aryl sulfotransferase, encoded by gp_EGW__ONE____ZERO____ONE____SIX____EIGHT______FOUR____SIX______ONE__ or gp_EGW__ZERO____FIVE____FOUR____FIVE____SIX______FOUR____SIX______ONE__ or gp_EGW__ZERO____FIVE____FOUR____FIVE____FIVE______FOUR____SIX______ONE__ or gp_EGW__ZERO____EIGHT____THREE____THREE____SEVEN______FOUR____SIX______ONE__ or gp_EGW__ONE____ONE____FOUR____ZERO____FIVE______FOUR____SIX______ONE__ or gp_EGW__ZERO____NINE____TWO____NINE____ZERO______FOUR____SIX______ONE__ or gp_EGW__ONE____ONE____FOUR____ZERO____SIX______FOUR____SIX______ONE__ or gp_EGW__ONE____TWO____EIGHT____FIVE____THREE______FOUR____SIX______ONE__ or gp_EGW__ONE____FOUR____FOUR____NINE____ZERO______FOUR____SIX______ONE__ or gp_EGW__ONE____FOUR____FOUR____NINE____ONE______FOUR____SIX______ONE__ or gp_EGW__ZERO____NINE____TWO____NINE____ONE______FOUR____SIX______ONE__.

Genes: gp_EGV__NINE____SEVEN____SEVEN____FIVE____SIX______FOUR____SIX______ONE__, gp_EGV__NINE____SEVEN____FIVE____THREE____EIGHT______FOUR____SIX______ONE__, gp_EGW__ZERO____SEVEN____FOUR____ONE____THREE______FOUR____SIX______ONE__, gp_EGW__ZERO____SIX____FIVE____FOUR____ZERO______FOUR____SIX______ONE__, gp_EGW__ONE____THREE____SIX____ZERO____TWO______FOUR____SIX______ONE__, gp_EGV__NINE____ONE____FOUR____EIGHT____TWO______FOUR____SIX______ONE__, gp_EGW__ZERO____FIVE____THREE____ONE____EIGHT______FOUR____SIX______ONE__, gp_EGW__ONE____TWO____ZERO____ONE____TWO______FOUR____SIX______ONE__, gp_EGW__ZERO____ZERO____ONE____NINE____ONE______FOUR____SIX______ONE__, gp_EGW__ZERO____SEVEN____EIGHT____ZERO____EIGHT______FOUR____SIX______ONE__, gp_EGW__ONE____TWO____ZERO____ONE____ZERO______FOUR____SIX______ONE__, gp_EGV__NINE____NINE____FOUR____TWO____ONE______FOUR____SIX______ONE__, gp_EGV__NINE____TWO____SEVEN____FIVE____SEVEN______FOUR____SIX______ONE__, gp_EGW__ZERO____FIVE____FOUR____FIVE____THREE______FOUR____SIX______ONE__, gp_EGW__ONE____TWO____ZERO____ONE____ONE______FOUR____SIX______ONE__, gp_EGV__NINE____NINE____THREE____FOUR____ZERO______FOUR____SIX______ONE__, gp_EGW__ZERO____THREE____NINE____TWO____ZERO______FOUR____SIX______ONE__, gp_EGW__ZERO____NINE____EIGHT____THREE____NINE______FOUR____SIX______ONE__, gp_EGW__ZERO____FIVE____FOUR____FIVE____ONE______FOUR____SIX______ONE__, gp_EGV__NINE____NINE____FOUR____TWO____TWO______FOUR____SIX______ONE__, gp_EGV__NINE____FOUR____ONE____FIVE____THREE______FOUR____SIX______ONE__, gp_EGV__NINE____ONE____SEVEN____SEVEN____NINE______FOUR____SIX______ONE__, gp_EGW__ONE____THREE____ONE____ONE____EIGHT______FOUR____SIX______ONE__, gp_EGW__ZERO____FIVE____FOUR____FIVE____TWO______FOUR____SIX______ONE__, gp_EGW__ZERO____SIX____FIVE____FIVE____EIGHT______FOUR____SIX______ONE__, gp_EGW__ONE____ZERO____ONE____SIX____EIGHT______FOUR____SIX______ONE__, gp_EGW__ZERO____FIVE____FOUR____FIVE____SIX______FOUR____SIX______ONE__, gp_EGW__ZERO____FIVE____FOUR____FIVE____FIVE______FOUR____SIX______ONE__, gp_EGW__ZERO____EIGHT____THREE____THREE____SEVEN______FOUR____SIX______ONE__, gp_EGW__ONE____ONE____FOUR____ZERO____FIVE______FOUR____SIX______ONE__, gp_EGW__ZERO____NINE____TWO____NINE____ZERO______FOUR____SIX______ONE__, gp_EGW__ONE____ONE____FOUR____ZERO____SIX______FOUR____SIX______ONE__, gp_EGW__ONE____TWO____EIGHT____FIVE____THREE______FOUR____SIX______ONE__, gp_EGW__ONE____FOUR____FOUR____NINE____ZERO______FOUR____SIX______ONE__, gp_EGW__ONE____FOUR____FOUR____NINE____ONE______FOUR____SIX______ONE__, gp_EGW__ZERO____NINE____TWO____NINE____ONE______FOUR____SIX______ONE__, gp_EGW__ZERO____FIVE____EIGHT____ONE____NINE______FOUR____SIX______ONE__, gp_EGV__NINE____NINE____SEVEN____FOUR____EIGHT______FOUR____SIX______ONE__, gp_EGV__NINE____ONE____SEVEN____THREE____SEVEN______FOUR____SIX______ONE__